EMBL GEMs Clostridium ihumii AP5: Nucleotide Salvage Pathway
Organism: Clostridium ihumii AP5
95 reactions and 61 genes.
The model file names no subsystems; reactions are grouped by the subsystem or pathway that their identifiers have in BiGG, VMH, KEGG or MetaCyc, so a group may be only a fragment of its pathway.

1. 2',3'-cyclic-nucleotide phosphodiesterase (UMP) (periplasm), EC 3.1.4.16
   2',3'-Cyclic UMP + H2O => 3'-UMP + H+  (periplasm)
   Genes: WP_040328297.1

2. 3'-nucleotidase (UMP) (periplasm), EC 3.1.3.6
   3'-UMP + H2O => Phosphate + Uridine  (periplasm)
   Genes: WP_040328297.1

3. 2',3'-cyclic-nucleotide phosphodiesterase (CMP) (periplasm), EC 3.1.4.16
   2',3'-Cyclic CMP + H2O => 3'-cmp + H+  (periplasm)
   Genes: WP_040328297.1

4. 3'-nucleotidase (CMP) (periplasm), EC 3.1.3.6
   3'-cmp + H2O => Cytidine + Phosphate  (periplasm)
   Genes: WP_040328297.1

5. 2',3'-cyclic-nucleotide phosphodiesterase (AMP) (periplasm), EC 3.1.4.16
   2',3'-Cyclic AMP + H2O => 3'-AMP + H+  (periplasm)
   Genes: WP_040328297.1

6. 3'-nucleotidase (AMP) (periplasm), EC 3.1.3.6
   3'-AMP + H2O => Adenosine + Phosphate  (periplasm)
   Genes: WP_040328297.1

7. 2',3'-cyclic-nucleotide phosphodiesterase (GMP) (periplasm), EC 3.1.4.16
   2',3'-Cyclic GMP + H2O => 3'-GMP + H+  (periplasm)
   Genes: WP_040328297.1

8. 3'-nucleotidase (GMP) (periplasm), EC 3.1.3.6
   3'-GMP + H2O => Guanosine + Phosphate  (periplasm)
   Genes: WP_040328297.1

9. Adenylate kinase, EC 2.7.4.3
   AMP + ATP <=> 2 ADP  (cytosol)
   Genes: WP_040327531.1

10. Adenylate cyclase, EC 4.6.1.1
   ATP => CAMP + Diphosphate  (cytosol)
   Genes: WP_040330585.1

11. 3',5'-cyclic-nucleotide phosphodiesterase, EC 3.1.4.53
   CAMP + H2O => AMP + H+  (cytosol)
   Genes: WP_040327320.1

12. ATP amine hydrolysis (spontaneous), EC 3.5.4.18
   ATP + H+ + H2O => ITP + Ammonium  (cytosol)
   Genes: none (spontaneous)

13. Nucleoside-triphosphatase (ITP), EC 3.6.1.5
   H2O + ITP => H+ + IDP + Phosphate  (cytosol)
   Genes: WP_040328860.1 or WP_040330717.1

14. Nucleoside triphosphate pyrophosphorylase (itp), EC 3.6.1.8
   H2O + ITP => H+ + IMP + Diphosphate  (cytosol)
   Genes: WP_040330864.1

15. 5'-nucleotidase (IMP), EC 3.1.3.5
   H2O + IMP => Inosine + Phosphate  (cytosol)
   Genes: WP_034439812.1

16. Inosine hydrolase, EC 3.2.2.8
   H2O + Inosine => Hypoxanthine + D-Ribose  (cytosol)
   Genes: WP_040327720.1 or WP_040328223.1

17. Hypoxanthine phosphoribosyltransferase (Hypoxanthine), EC 2.4.2.8
   Hypoxanthine + 5-Phospho-alpha-D-ribose 1-diphosphate => IMP + Diphosphate  (cytosol)
   Genes: WP_040330226.1 or WP_040330856.1

18. Purine-nucleoside phosphorylase (Inosine), EC 2.4.2.15
   Inosine + Phosphate <=> Hypoxanthine + Alpha-D-Ribose 1-phosphate  (cytosol)
   Genes: WP_040329314.1 or WP_040330008.1 or WP_081771011.1

19. Purine-nucleoside phosphorylase (Deoxyinosine), EC 2.4.2.4
   Deoxyinosine + Phosphate <=> 2-Deoxy-D-ribose 1-phosphate + Hypoxanthine  (cytosol)
   Genes: WP_040329314.1 or WP_040330008.1 or WP_081771011.1

20. Deoxyuridine phosphorylase, EC 2.4.2.4
   Deoxyuridine + Phosphate <=> 2-Deoxy-D-ribose 1-phosphate + Uracil  (cytosol)
   Genes: WP_040329312.1 or WP_040329314.1 or WP_081771011.1

21. Purine-nucleoside phosphorylase (Deoxyadenosine), EC 2.4.2.1
   Deoxyadenosine + Phosphate <=> 2-Deoxy-D-ribose 1-phosphate + Adenine  (cytosol)
   Genes: WP_040329314.1 or WP_040330008.1 or WP_081771011.1

22. Purine-nucleoside phosphorylase (Deoxyguanosine), EC 2.4.2.4
   Deoxyguanosine + Phosphate <=> 2-Deoxy-D-ribose 1-phosphate + Guanine  (cytosol)
   Genes: WP_040329314.1 or WP_040330008.1 or WP_081771011.1

23. Thymidine phosphorylase, EC 2.4.2.4
   Phosphate + Thymidine <=> 2-Deoxy-D-ribose 1-phosphate + Thymine  (cytosol)
   Genes: WP_040329312.1

24. Guanine deaminase, EC 3.5.4.3
   Guanine + H+ + H2O => Ammonium + Xanthine  (cytosol)
   Genes: WP_040329657.1

25. Purine-nucleoside phosphorylase (Xanthosine), EC 2.4.2.1
   Phosphate + Xanthosine <=> Alpha-D-Ribose 1-phosphate + Xanthine  (cytosol)
   Genes: WP_040329314.1 or WP_040330008.1

26. Purine-nucleoside phosphorylase (Adenosine), EC 2.4.2.1
   Adenosine + Phosphate <=> Adenine + Alpha-D-Ribose 1-phosphate  (cytosol)
   Genes: WP_040329314.1 or WP_040330008.1 or WP_081771011.1

27. Adenine phosphoribosyltransferase, EC 2.4.2.8
   Adenine + 5-Phospho-alpha-D-ribose 1-diphosphate => AMP + Diphosphate  (cytosol)
   Genes: WP_040330263.1

28. Purine-nucleoside phosphorylase (Guanosine), EC 2.4.2.15
   Guanosine + Phosphate <=> Guanine + Alpha-D-Ribose 1-phosphate  (cytosol)
   Genes: WP_040329314.1 or WP_040330008.1 or WP_081771011.1

29. Guanine phosphoribosyltransferase, EC 2.4.2.8
   Guanine + 5-Phospho-alpha-D-ribose 1-diphosphate => GMP + Diphosphate  (cytosol)
   Genes: WP_040330226.1 or WP_040330856.1

30. Guanylate kinase (GMP:ATP), EC 2.7.4.8
   ATP + GMP <=> ADP + GDP  (cytosol)
   Genes: WP_040330765.1 or WP_051540024.1

31. 5'-nucleotidase (GMP), EC 3.1.3.5
   GMP + H2O => Guanosine + Phosphate  (cytosol)
   Genes: WP_034439812.1 or WP_051540515.1

32. Pyrimidine-nucleoside phosphorylase (uracil), EC 2.4.2.3
   Phosphate + Uridine <=> Alpha-D-Ribose 1-phosphate + Uracil  (cytosol)
   Genes: WP_040329312.1

33. Uracil phosphoribosyltransferase, EC 2.4.2.9
   5-Phospho-alpha-D-ribose 1-diphosphate + Uracil => Diphosphate + UMP  (cytosol)
   Genes: WP_034438218.1 or WP_040329384.1

34. 5'-nucleotidase (UMP), EC 3.1.3.5
   H2O + UMP => Phosphate + Uridine  (cytosol)
   Genes: WP_034439812.1 or WP_034439982.1 or WP_051540515.1

35. Uridine kinase  ATPUridine, EC 2.7.1.48
   ATP + Uridine => ADP + H+ + UMP  (cytosol)
   Genes: WP_034439221.1 or WP_040330753.1

36. UMP kinase, EC 2.7.4.4
   ATP + UMP <=> ADP + UDP  (cytosol)
   Genes: WP_034438715.1 or WP_040327508.1

37. Uridine kinase (GTP:Uridine), EC 2.7.1.48
   GTP + Uridine => GDP + H+ + UMP  (cytosol)
   Genes: WP_034439221.1 or WP_040330753.1 or WP_081771003.1

38. Xanthine phosphoribosyltransferase, EC 2.4.2.8
   5-Phospho-alpha-D-ribose 1-diphosphate + Xanthine => Diphosphate + Xanthosine 5'-phosphate  (cytosol)
   Genes: WP_040329210.1

39. 5'-nucleotidase (XMP), EC 3.1.3.5
   H2O + Xanthosine 5'-phosphate => Phosphate + Xanthosine  (cytosol)
   Genes: WP_034439812.1 or WP_051540515.1

40. Xanthosine hydrolase, EC 3.2.2.1
   H2O + Xanthosine => D-Ribose + Xanthine  (cytosol)
   Genes: WP_040327720.1

41. Cytidylate kinase (CMP), EC 2.7.4.25
   ATP + CMP <=> ADP + CDP  (cytosol)
   Genes: WP_040329822.1

42. Pyruvate kinase(4), EC 2.7.1.40
   CDP + H+ + Phosphoenolpyruvate => CTP + Pyruvate  (cytosol)
   Genes: WP_040328876.1

43. Nucleoside-triphosphatase (CTP), EC 3.6.1.5
   CTP + H2O => CDP + H+ + Phosphate  (cytosol)
   Genes: WP_040328860.1 or WP_040330717.1

44. Ribonucleoside-diphosphate reductase (CDP), EC 1.17.4.1
   CDP + Reduced thioredoxin => DCDP + H2O + Oxidized thioredoxin  (cytosol)
   Genes: WP_040329964.1 or WP_040330323.1

45. Cytidylate kinase (dCMP), EC 2.7.4.25
   ATP + DCMP <=> ADP + DCDP  (cytosol)
   Genes: WP_040329822.1

46. Nucleoside triphosphate pyrophosphorylase (ctp), EC 3.6.1.8
   CTP + H2O => CMP + H+ + Diphosphate  (cytosol)
   Genes: WP_034438979.1 or WP_040329565.1 or WP_040330864.1 or WP_051539913.1

47. Ribonucleoside triphosphate reductase  CTP, EC 1.17.4.2
   CTP + Reduced thioredoxin => DCTP + H2O + Oxidized thioredoxin  (cytosol)
   Genes: WP_034438306.1 or WP_040329964.1

48. Nucleoside triphosphate pyrophosphorylase (dctp), EC 3.6.1.65
   DCTP + H2O => DCMP + H+ + Diphosphate  (cytosol)
   Genes: WP_034438979.1 or WP_040328526.1 or WP_040329565.1 or WP_040330864.1 or WP_051539913.1

49. 5'-nucleotidase (dCMP), EC 3.1.3.89
   DCMP + H2O => Deoxycytidine + Phosphate  (cytosol)
   Genes: WP_034439812.1 or WP_051540515.1

50. Deoxycytidine deaminase, EC 3.5.4.5
   Deoxycytidine + H+ + H2O => Deoxyuridine + Ammonium  (cytosol)
   Genes: WP_034438095.1 or WP_040328740.1

51. Deoxyuridine kinase (ATP:Deoxyuridine), EC 2.7.1.21
   ATP + Deoxyuridine => ADP + DUMP + H+  (cytosol)
   Genes: WP_034438235.1

52. 5'-nucleotidase (dUMP), EC 3.1.3.89
   DUMP + H2O => Deoxyuridine + Phosphate  (cytosol)
   Genes: WP_034439812.1 or WP_034439982.1 or WP_051540515.1

53. Thymidylate synthase, EC 2.1.1.45
   DUMP + 5,10-Methylenetetrahydrofolate => 7,8-Dihydrofolate + DTMP  (cytosol)
   Genes: WP_034438540.1

54. DTMP kinase, EC 2.7.4.9
   ATP + DTMP <=> ADP + DTDP  (cytosol)
   Genes: WP_034438438.1

55. Nucleoside-diphosphate kinase (ATP:dTDP), EC 2.7.4.6
   ATP + DTDP <=> ADP + DTTP  (cytosol)

56. Nucleoside triphosphate pyrophosphorylase (dttp), EC 3.6.1.19
   DTTP + H2O => DTMP + H+ + Diphosphate  (cytosol)
   Genes: WP_040328526.1 or WP_040330864.1

57. 5'-nucleotidase (dTMP), EC 3.1.3.89
   DTMP + H2O => Phosphate + Thymidine  (cytosol)
   Genes: WP_034439812.1 or WP_034439982.1 or WP_051540515.1

58. Thymidine kinase (ATP:thymidine), EC 2.7.1.21
   ATP + Thymidine => ADP + DTMP + H+  (cytosol)
   Genes: WP_034438235.1

59. Uridylate kinase (dUMP), EC 2.7.4.9
   ATP + DUMP <=> ADP + DUDP  (cytosol)
   Genes: WP_034438438.1 or WP_034438715.1

60. Diguanylate cyclase
   2 GTP => 2 Diphosphate + Cyclic diguanosine monophosphate  (cytosol)
   Genes: WP_034438310.1 or WP_040327320.1 or WP_040327321.1 or WP_040327322.1 or WP_040330241.1 or WP_040330569.1 or WP_051540508.1 or WP_081770907.1 or WP_081770967.1

61. GTP amine hydrolysis (spontaneous)
   GTP + H+ + H2O => Ammonium + XTP  (cytosol)
   Genes: none (spontaneous)

62. Nucleoside triphosphate pyrophosphorylase (xtp), EC 3.6.1.66
   H2O + XTP => H+ + Diphosphate + Xanthosine 5'-phosphate  (cytosol)
   Genes: WP_034437987.1

63. Linear diguanylate phosphodiesterase
   H2O + 5-Phosphoguanylyl(3->5)guanosine => 2 GMP + H+  (cytosol)

64. Nicotinate-nucleotide adenylyltransferase, EC 2.7.7.18
   ATP + H+ + Nicotinate D-ribonucleotide <=> Deamino-NAD+ + Diphosphate  (cytosol)

65. 5'-nucleotidase (CMP), EC 3.1.3.91
   CMP + H2O => Cytidine + Phosphate  (cytosol)
   Genes: WP_034439812.1 or WP_051540515.1

66. Cytidine deaminase, EC 3.5.4.5
   Cytidine + H+ + H2O => Ammonium + Uridine  (cytosol)
   Genes: WP_034438095.1 or WP_040328740.1

67. ATP:cytidine 5'-phosphotransferase, EC 2.7.1.48
   ATP + Cytidine => ADP + CMP + H+  (cytosol)
   Genes: WP_040330753.1

68. Cytidine kinase (GTP), EC 2.7.1.48
   Cytidine + GTP => CMP + GDP + H+  (cytosol)
   Genes: WP_034439221.1 or WP_040330753.1 or WP_081771003.1

69. 5'-nucleotidase (AMP), EC 3.1.3.5
   AMP + H2O => Adenosine + Phosphate  (cytosol)
   Genes: WP_034439812.1 or WP_051540515.1

70. Adenosine deaminase, EC 3.5.4.4
   Adenosine + H+ + H2O => Inosine + Ammonium  (cytosol)
   Genes: WP_040327338.1 or WP_040329251.1

71. Adenosine kinase, EC 2.7.1.74
   Adenosine + ATP => ADP + AMP + H+  (cytosol)
   Genes: WP_040327297.1

72. Nucleoside-triphosphatase (GTP), EC 3.6.5.6
   GTP + H2O => GDP + H+ + Phosphate  (cytosol)
   Genes: WP_040328860.1 or WP_040330717.1

73. Nucleoside triphosphate pyrophosphorylase (gtp), EC 3.6.1.8
   GTP + H2O => GMP + H+ + Diphosphate  (cytosol)
   Genes: WP_034439978.1 or WP_040329565.1 or WP_040330864.1

74. Nucleoside triphosphate pyrophosphorylase (atp), EC 3.6.1.8
   ATP + H2O => AMP + H+ + Diphosphate  (cytosol)
   Genes: WP_040330864.1

75. Pyruvate kinase(2), EC 2.7.1.40
   H+ + Phosphoenolpyruvate + UDP => Pyruvate + UTP  (cytosol)
   Genes: WP_040328876.1

76. Nucleoside triphosphate pyrophosphorylase (utp), EC 3.6.1.8
   H2O + UTP => H+ + Diphosphate + UMP  (cytosol)
   Genes: WP_040330864.1

77. Ribonucleoside triphosphate reductase  UTP, EC 1.17.4.2
   Reduced thioredoxin + UTP => DUTP + H2O + Oxidized thioredoxin  (cytosol)
   Genes: WP_034438306.1 or WP_040329964.1

78. DUTP diphosphatase, EC 3.6.1.23
   DUTP + H2O => DUMP + H+ + Diphosphate  (cytosol)
   Genes: WP_040328526.1 or WP_040328953.1

79. Pyruvate kinase(3), EC 2.7.1.40
   GDP + H+ + Phosphoenolpyruvate => GTP + Pyruvate  (cytosol)
   Genes: WP_040328876.1 or WP_040329325.1

80. Ribonucleoside-diphosphate reductase (ADP), EC 1.17.4.1
   ADP + Reduced thioredoxin => DADP + H2O + Oxidized thioredoxin  (cytosol)
   Genes: WP_040329964.1 or WP_040330323.1

81. Deoxyadenylate kinase, EC 2.7.4.3
   ATP + DAMP <=> ADP + DADP  (cytosol)
   Genes: WP_040327298.1 or WP_040327531.1

82. Ribonucleoside-diphosphate reductase (GDP), EC 1.17.4.1
   GDP + Reduced thioredoxin => DGDP + H2O + Oxidized thioredoxin  (cytosol)
   Genes: WP_040329964.1 or WP_040330323.1

83. Deoxyguanylate kinase (dGMP:ATP), EC 2.7.4.8
   ATP + DGMP <=> ADP + DGDP  (cytosol)
   Genes: WP_040330765.1 or WP_051540024.1

84. Ribonucleoside-diphosphate reductase (UDP), EC 1.17.4.1
   Reduced thioredoxin + UDP => DUDP + H2O + Oxidized thioredoxin  (cytosol)
   Genes: WP_040329964.1 or WP_040330323.1

85. Ribonucleoside triphosphate reductase  ATP, EC 1.17.4.2
   ATP + Reduced thioredoxin => DATP + H2O + Oxidized thioredoxin  (cytosol)
   Genes: WP_034438306.1 or WP_040329964.1

86. DATP amine hydrolysis (spontaneous)
   DATP + H+ + H2O => DITP + Ammonium  (cytosol)
   Genes: none (spontaneous)

87. Nucleoside triphosphate pyrophosphorylase (ditp), EC 3.6.1.66
   DITP + H2O => DIMP + H+ + Diphosphate  (cytosol)
   Genes: WP_034437987.1 or WP_040330864.1

88. 5'-nucleotidase (dIMP)
   DIMP + H2O => Deoxyinosine + Phosphate  (cytosol)

89. Nucleoside triphosphate pyrophosphorylase (datp), EC 3.6.1.19
   DATP + H2O => DAMP + H+ + Diphosphate  (cytosol)
   Genes: WP_040330864.1

90. 5'-nucleotidase (dAMP), EC 3.1.3.89
   DAMP + H2O => Deoxyadenosine + Phosphate  (cytosol)
   Genes: WP_034439812.1 or WP_051540515.1

91. Deoxyadenosine deaminase, EC 3.5.4.4
   Deoxyadenosine + H+ + H2O => Deoxyinosine + Ammonium  (cytosol)
   Genes: WP_040327338.1 or WP_040329251.1

92. Ribonucleoside triphosphate reductase  GTP, EC 1.17.4.2
   GTP + Reduced thioredoxin => DGTP + H2O + Oxidized thioredoxin  (cytosol)
   Genes: WP_034438306.1 or WP_040329964.1

93. Nucleoside triphosphate pyrophosphorylase (dgtp), EC 3.6.1.19
   DGTP + H2O => DGMP + H+ + Diphosphate  (cytosol)
   Genes: WP_034439978.1 or WP_040329565.1 or WP_040330864.1

94. 5'-nucleotidase (dGMP), EC 3.1.3.89
   DGMP + H2O => Deoxyguanosine + Phosphate  (cytosol)
   Genes: WP_034439812.1 or WP_051540515.1

95. Nucleoside triphosphate tripolyhydrolase, EC 3.1.5.1
   DGTP + H2O => Deoxyguanosine + Inorganic triphosphate  (cytosol)
   Genes: WP_081770902.1